Thiamine metabolism in Neisseria sicca ATCC 29256
Subsystem of AGORA2 Neisseria sicca ATCC 29256, a genome-scale metabolic model of Neisseria sicca ATCC 29256, version 2.01. It holds 8 reactions and 7 genes.
Reactions are grouped by the subsystem they have in other AGORA2 strains.

reaction | equation | compartment | EC | gene rule | PMID
Glycine oxidase | Glycine + O2 => Hydrogen peroxide + Iminoglycine | cytoplasm | 1.4.3.19 | NEISICOT_RS07940 | -
Glycine oxidase | Glycine + Water + O2 => glyoxylate + Hydrogen peroxide + Ammonium | cytoplasm | 1.4.3.19, 1.4.3.3 | NEISICOT_RS07940 | -
hydroxymethylpyrimidine kinase (ATP) | 4-Amino-5-hydroxymethyl-2-methylpyrimidine + ATP => 4-Amino-2-methyl-5-phosphomethylpyrimidine + ADP + proton | cytoplasm | 2.7.1.49 | NEISICOT_RS01905 | -
phosphomethylpyrimidine kinase | 4-Amino-2-methyl-5-phosphomethylpyrimidine + ATP => 2-Methyl-4-amino-5-hydroxymethylpyrimidine diphosphate + ADP | cytoplasm | 2.7.4.7 | NEISICOT_RS01905 | -
thiamine-phosphate diphosphorylase | 2-Methyl-4-amino-5-hydroxymethylpyrimidine diphosphate + 4-Methyl-5-(2-phosphoethyl)-thiazole + proton => Diphosphate + Thiamin monophosphate | cytoplasm | 2.5.1.3 | NEISICOT_RS07955 | -
thiamine-phosphate kinase | ATP + Thiamin monophosphate => ADP + Thiamine diphosphate | cytoplasm | 2.7.4.16 | NEISICOT_RS08175 | -
thiazole phosphate synthesis | ATP + L-cysteine + 1-deoxy-D-xylulose 5-phosphate + L-tyrosine => 4-Hydroxy-benzyl alcohol + 4-Methyl-5-(2-phosphoethyl)-thiazole + L-alanine + AMP + Carbon dioxide + Water + proton + Diphosphate | cytoplasm | - | unknown genes and NEISICOT_RS07970 and NEISICOT_RS10225 and NEISICOT_RS07975 | -
Thiamin Pyrophosphokinase (Ec 2.7.6.2) | ATP + Thiamin => AMP + proton + Thiamine diphosphate | cytoplasm | 2.7.6.2 | - | -

Genes: NEISICOT_RS07940, NEISICOT_RS01905, NEISICOT_RS07970, NEISICOT_RS10225, NEISICOT_RS07975, NEISICOT_RS08175, NEISICOT_RS07955